KBase model GCF_001559115.1: Terpenoid backbone biosynthesis
Organism: Staphylococcus simulans
10 reactions and 9 genes.
The model file names no subsystems; reactions are grouped by the subsystem or pathway that their identifiers have in BiGG, VMH, KEGG or MetaCyc, so a group may be only a fragment of its pathway.

- ATP + 4--cytidine5-diphospho-2-C-methyl-D-erythritol <-> ADP + H+ + 2-phospho-4--cytidine5-diphospho-2-C-methyl-D-erythritol in the cytosol. ATP:4-(Cytidine 5'-diphospho)-2-C-methyl-D-erythritol 2-phosphotransferase (EC 2.7.1.148), encoded by AL483_RS09195.
- 2 NADPH + 2 H+ + HMG-CoA -> 2 NADP + CoA + Mevalonic acid in the cytosol. (R)-Mevalonate:NADP+ oxidoreductase (CoA acylating) (EC 1.1.1.34), no gene assigned.
- ATP + Mevalonic acid <-> ADP + H+ + 5-phosphomevalonate in the cytosol. ATP:(R)-mevalonate 5-phosphotransferase (EC 2.7.1.36), encoded by AL483_RS08605.
- ATP + H+ + 5-phosphomevalonate <-> ADP + 5-diphosphomevalonate in the cytosol. ATP:(R)-5-phosphomevalonate phosphotransferase (EC 2.7.4.2), encoded by AL483_RS08595.
- ATP + 5-diphosphomevalonate -> ADP + Phosphate + CO2 + Isopentenyldiphosphate in the cytosol. ATP:(R)-5-diphosphomevalonate carboxy-lyase (adding ATP; isopentenyl-diphosphate-forming) (EC 4.1.1.33), encoded by AL483_RS08600.
- Isopentenyldiphosphate + Farnesyldiphosphate -> PPi + H+ + Geranylgeranyl diphosphate in the cytosol. trans,trans-Farnesyl-diphosphate:isopentenyl-diphosphate farnesyltranstransferase (EC 2.5.1.29), encoded by AL483_RS04420 or AL483_RS04410.
- Isopentenyldiphosphate <-> DMAPP in the cytosol. Isopentenyl-diphosphate delta3-delta2-isomerase (EC 5.3.3.2), encoded by AL483_RS00585.
- Isopentenyldiphosphate + DMAPP -> PPi + H+ + Geranyldiphosphate in the cytosol. Dimethylallyl-diphosphate:isopentenyl-diphosphate (EC 2.5.1.1), encoded by AL483_RS04205.
- Isopentenyldiphosphate + Geranyldiphosphate -> PPi + H+ + Farnesyldiphosphate in the cytosol. Geranyl-diphosphate:isopentenyl-diphosphate geranyltrans-transferase (EC 2.5.1.10), encoded by AL483_RS04205.
- 8 Isopentenyldiphosphate + Farnesyldiphosphate <-> 8 PPi + 8 H+ + Bactoprenyl diphosphate in the cytosol. Undecaprenyl diphosphate synthase (EC 2.5.1.31), encoded by AL483_RS05480.

Genes: AL483_RS04420, AL483_RS04410, AL483_RS00585, AL483_RS09195, AL483_RS08600, AL483_RS08605, AL483_RS04205, AL483_RS08595, AL483_RS05480